Cardiolipin Biosynthesis CL(i-13:0/a-21:0/18:2(9Z,11Z)/i-13:0)[rac] (SMP0424588)

Organism: Mus musculus
Category: Metabolite Pathway / Metabolic

Summary
Cardiolipin (CL) is an important component of the inner mitochondrial membrane where it constitutes about 20% of the total lipid composition. It is essential for the optimal function of numerous enzymes that are involved in mitochondrial energy metabolism (Wikipedia). Cardiolipin biosynthesis occurs mainly in the mitochondria, but there also exists an alternative synthesis route for CDP-diacylglycerol that takes place in the endoplasmic reticulum. This second route may supplement this pathway. All membrane-localized enzymes are coloured dark green in the image. First, dihydroxyacetone phosphate (or glycerone phosphate) from glycolysis is used by the cytosolic enzyme glycerol-3-phosphate dehydrogenase [NAD(+)] to synthesize sn-glycerol 3-phosphate. Second, the mitochondrial outer membrane enzyme glycerol-3-phosphate acyltransferase esterifies an acyl-group to the sn-1 position of sn-glycerol 3-phosphate to form 1-acyl-sn-glycerol 3-phosphate (lysophosphatidic acid or LPA). Third, the enzyme 1-acyl-sn-glycerol-3-phosphate acyltransferase converts LPA into phosphatidic acid (PA or 1,2-diacyl-sn-glycerol 3-phosphate) by esterifying an acyl-group to the sn-2 position of the glycerol backbone. PA is then transferred to the inner mitochondrial membrane to continue cardiolipin synthesis. Fourth, magnesium-dependent phosphatidate cytidylyltransferase catalyzes the conversion of PA into CDP-diacylglycerol. Fifth, CDP-diacylglycerol--glycerol-3-phosphate 3-phosphatidyltransferase synthesizes phosphatidylglycerophosphate (PGP). Sixth, phosphatidylglycerophosphatase and protein-tyrosine phosphatase dephosphorylates PGP to form phosphatidylglycerol (PG). Last, cardiolipin synthase catalyzes the synthesis of cardiolipin by transferring a phosphatidyl group from a second CDP-diacylglycerol to PG. It requires a divalent metal cation cofactor.

Proteins
Glycerol-3-phosphate dehydrogenase [NAD(+)], cytoplasmic (Gpd1, P13707); Glycerol-3-phosphate dehydrogenase [NAD(+)], cytoplasmic (Gpd1, Q5DTS5); 1-Acyl-sn-glycerol-3-phosphate acyltransferase epsilon (Agpat5, Q9D1E8); 1-acyl-sn-glycerol-3-phosphate acyltransferase epsilon (Agpat5, Q8CGN6); Phosphatidate cytidylyltransferase 2 (Cds2, Q99L43); Phosphatidate cytidylyltransferase 2 (Cds2, Q6NSU1); CDP-diacylglycerol--glycerol-3-phosphate 3-phosphatidyltransferase, mitochondrial (Pgs1, Q8BHF7); CDP-diacylglycerol--glycerol-3-phosphate 3-phosphatidyltransferase, mitochondrial (Pgs1, Q8R4R7); Phosphatidylglycerophosphatase and protein-tyrosine phosphatase 1 (Ptpmt1, Q66GT5); Phosphatidylglycerophosphatase and protein-tyrosine phosphatase 1 (Ptpmt1, Q9D622); Glycerol-3-phosphate acyltransferase; Cardiolipin synthase

Genes in the diagram
Gpam, Crls1

Metabolites
Anteisoheneicosanoyl-CoA; CDP-DG(18:2(9Z,11Z)/i-13:0); CDP-DG(i-13:0/a-21:0); Coenzyme A; Cytidine monophosphate; Cytidine triphosphate; Dihydroxyacetone phosphate; Glycerol 3-phosphate; Hydrogen Ion; Isotridecanoyl-CoA; LysoPA(i-13:0/0:0); NAD; NADH; PA(i-13:0/a-21:0); PG(16:0/16:0); PGP(i-13:0/a-21:0); Phosphate; Pyrophosphate; Water

Reactions among these elements
1. Dihydroxyacetone phosphate + NADH => Glycerol 3-phosphate + NAD; catalyst: Glycerol-3-phosphate dehydrogenase [NAD(+)], cytoplasmic (Gpd1)
2. Isotridecanoyl-CoA + Glycerol 3-phosphate => Coenzyme A + LysoPA(i-13:0/0:0); catalyst: Glycerol-3-phosphate acyltransferase
3. LysoPA(i-13:0/0:0) + Anteisoheneicosanoyl-CoA => PA(i-13:0/a-21:0) + Coenzyme A; catalyst: 1-Acyl-sn-glycerol-3-phosphate acyltransferase epsilon
4. Cytidine triphosphate + PA(i-13:0/a-21:0) => Pyrophosphate + CDP-DG(i-13:0/a-21:0); catalyst: Phosphatidate cytidylyltransferase 2
5. CDP-DG(i-13:0/a-21:0) + Glycerol 3-phosphate => PGP(i-13:0/a-21:0) + Cytidine monophosphate; catalyst: CDP-diacylglycerol--glycerol-3-phosphate 3-phosphatidyltransferase, mitochondrial

References
PMID 3027100, PMID 3755721, PMID 3015943, PMID 1721057, PMID 16682971, PMID 16141072